AGORA2 Bifidobacterium dentium ATCC 27679: Propanoate metabolism
Organism: Bifidobacterium dentium ATCC 27679
10 reactions and 21 genes.

- 2-Hydroxybutyrate + Nicotinamide adenine dinucleotide <-> 2-Oxobutanoate + proton + Nicotinamide adenine dinucleotide - reduced in the cytosol. 2-Hydroxybutyrate:NAD+ Oxidoreductase (EC 1.1.1.27), encoded by HMPREF0168_RS01685 or WP_003839412.1.
- 2-Oxobutanoate + Coenzyme A -> Formate + Propanoyl-CoA in the cytosol. 2-Oxobutanoate formate lyase (EC 2.3.1.54), encoded by HMPREF0168_RS02310.
- choloyl-CoA(4-) + Propanoyl-CoA <-> 3alpha,7alpha,12alpha-trihydroxy-24-oxo-5beta-cholestan-26-oyl-CoA(4-) + Coenzyme A in the cytosol. Propanoyl-CoA:acetyl-CoA C-acyltransferase, encoded by HMPREF0168_RS09500 or WP_034255645.1 or HMPREF0168_RS01200 or HMPREF0168_RS02395 or WP_003843056.1.
- hydrogenphosphate + Propanoyl-CoA -> Coenzyme A + Propanoyl phosphate in the cytosol. Phosphate acetyltransferase (EC 2.3.1.8), encoded by WP_003841928.1 or HMPREF0168_RS03980.
- ADP + Propanoyl phosphate <-> ATP + Propionate in the cytosol. Propionate kinase (EC 2.7.2.1), encoded by HMPREF0168_RS03975 or WP_003843955.1.
- (S)-methylmalonyl-CoA(5-) + Pyruvate <-> Oxaloacetate + Propanoyl-CoA in the cytosol. S 2 Methyl 3 oxopropanoyl CoA pyruvate carboxyltransferase, encoded by WP_003841828.1 or HMPREF0168_RS03585.
- Malonyl-CoA + Pyruvate <-> Acetyl-CoA + Oxaloacetate in the cytosol. Malonyl CoA pyruvate carboxytransferase, encoded by WP_003841828.1 or HMPREF0168_RS03585.
- Acetyl-CoA + acrylate <-> Acetate + acryloyl-CoA(4-) in the cytosol. Acetate--acrylate CoA-transferase, encoded by WP_003843361.1.
- Acetoacetate + ATP + Coenzyme A -> Acetoacetyl-CoA + AMP + Diphosphate in the cytosol. Acetoacetyl Coenzyme A:Acetate Coa-Transferase (EC 6.2.1.16), encoded by (HMPREF0168_RS03025 or HMPREF0168_RS00200 or HMPREF0168_RS03790 or HMPREF0168_RS03050) and unknown gene.
- Coenzyme A + 3-oxopropanoate + Nicotinamide adenine dinucleotide phosphate <-> proton + Malonyl-CoA + Nicotinamide adenine dinucleotide phosphate - reduced in the cytosol. 3-Oxopropanoate:NADP+ oxidoreductase (decarboxylating, CoA-acetylating), encoded by WP_003842815.1 or HMPREF0168_RS08245.

Genes: HMPREF0168_RS01685, WP_003839412.1, HMPREF0168_RS03025, HMPREF0168_RS00200, HMPREF0168_RS03790, HMPREF0168_RS03050, WP_003843361.1, WP_003841828.1, HMPREF0168_RS03585, WP_003842815.1, HMPREF0168_RS08245, HMPREF0168_RS02310, HMPREF0168_RS03975, WP_003843955.1, HMPREF0168_RS09500, WP_034255645.1, HMPREF0168_RS01200, HMPREF0168_RS02395, WP_003843056.1, WP_003841928.1, HMPREF0168_RS03980